output_orthofinder_from_UTI89 (PaulineGHG/aucomana): bacterial bioluminescence
Organism: an organism or community that the file does not name
4 reactions and 3 genes.

reaction | equation | compartment | EC | gene rule | PMID
ALKANAL-MONOOXYGENASE-FMN-LINKED-RXN: hypothetical protein | dioxygen + a long-chain fatty aldehyde + FMNH2 -> a long-chain fatty acid + FMN + H2O + 2 H+ + hν | cytosol | - | SF3201 | -
FMNREDUCT-RXN: NAD(P)H-flavin reductase | FMN + NAD(P)H + 2 H+ -> FMNH2 + NAD(P)+ | cytosol | - | (SF0936) or (SF3920) | -
RXN-12444: FMN reductase | FMN + NADPH + 2 H+ -> FMNH2 + NADP+ | cytosol | - | SF0936 | -
RXN-9510: FMN reductase | FMN + NADH + 2 H+ -> FMNH2 + NAD+ | cytosol | - | SF0936 | -